Folate metabolism in Staphylococcus aureus subsp aureus 21282
Subsystem of AGORA2 Staphylococcus aureus subsp aureus 21282, a genome-scale metabolic model of Staphylococcus aureus subsp aureus 21282, version 2.01. It holds 24 reactions and 18 genes.

reaction | equation | compartment | EC | gene rule | PMID
ADCS: 4-amino-4-deoxychorismate synthase | chorismate + L-glutamine -> 4-amino-4-deoxychorismate + L-glutamate | cytosol | 2.6.1.85 | 904753.3.2381_21.peg or 904753.3.2382_22.peg | -
ADCL: 4-aminobenzoate synthase | 4-amino-4-deoxychorismate -> 4-Aminobenzoate + H+ + Pyruvate | cytosol | 4.1.3.38 | 904753.3.2383.peg | -
DHPS: dihydropteroate synthase | 2-Amino-4-hydroxy-6-hydroxymethyl-7,8-dihydropteridine + 4-Aminobenzoate -> Dihydropteroate + H2O | cytosol | 2.5.1.15 | SA21282_RS13660 | -
DHFS: dihydrofolate synthase | ATP + Dihydropteroate + L-glutamate -> ADP + 7,8-Dihydrofolate + H+ + phosphate | cytosol | 6.3.2.12 | 904753.3.1393_11_19.peg | -
DHFOR2: dihydrofolate reductase | 7,8-Dihydrofolate + NADP+ <-> Folate + NADPH | cytosol | 1.5.1.3 | SA21282_RS10560 | -
DHFR: Dihydrofolate Reductase | 7,8-Dihydrofolate + H+ + NADPH <-> NADP+ + 5,6,7,8-Tetrahydrofolate | cytosol | 1.5.1.3 | 904753.3.1316_12.peg | -
FPGS_tm: TetrahydrofolateL-glutamate gamma-ligase (ADP-forming) | ATP + L-glutamate + 5,6,7,8-Tetrahydrofolate -> ADP + H+ + phosphate + Tetrahydrofolyl-[Glu](2) | cytosol | 6.3.2.17 | 904753.3.1393_11_19.peg | -
FTHFL: Formate-Tetrahydrofolate Ligase | ATP + Formate + 5,6,7,8-Tetrahydrofolate -> 10-Formyltetrahydrofolate + ADP + phosphate | cytosol | 6.3.2.17 | SA21282_RS16625 | -
FPGS7: Folylpolyglutamate Synthetase (10Fthf) | 10-Formyltetrahydrofolate + ATP + 4 L-glutamate -> 10-formyltetrahydrofolate-[Glu](5) + ADP + 3 H2O + H+ + phosphate | cytosol | 6.3.2.17 | SA21282_RS10965 and SA21282_RS10965 | -
MTHFC: Methenyltetrahydrofolate Cyclohydrolase | H2O + 5,10-Methenyltetrahydrofolate <-> 10-Formyltetrahydrofolate + H+ | cytosol | 3.5.4.9 | SA21282_RS16625 or (SA21282_RS15085 and SA21282_RS15085) | -
FOLD3: dihydropteroate synthase | 2-Amino-4-hydroxy-6-hydroxymethyl-7,8-dihydropteridine diphosphate + 4-Aminobenzoate -> Dihydropteroate + Diphosphate | cytosol | 2.5.1.15 | 904753.3.1889.peg | -
AKP1: alkaline phosphatase (Dihydroneopterin) | 7,8-dihydroneopterin 3-triphosphate(4-) + 3 H2O -> Dihydroneopterin + 2 H+ + 3 phosphate | cytosol | 3.1.3.1 | SA21282_RS04850 | -
DHNPA: dihydroneopterin aldolase | Dihydroneopterin -> 2-Amino-4-hydroxy-6-hydroxymethyl-7,8-dihydropteridine + glycolaldehyde | cytosol | 4.1.2.25 | 904753.3.1888_7.peg | -
HPPK: 2-amino-4-hydroxy-6-hydroxymethyldihydropteridine diphosphokinase | 2-Amino-4-hydroxy-6-hydroxymethyl-7,8-dihydropteridine + ATP -> 2-Amino-4-hydroxy-6-hydroxymethyl-7,8-dihydropteridine diphosphate + AMP + H+ | cytosol | 2.7.6.3 | 904753.3.1887.peg | -
DAPMDH: Meso-diaminopimelate D-dehydrogenase | meso-2,6-Diaminoheptanedioate + H2O + NADP+ <-> H+ + L-2-Amino-6-oxopimelate + NADPH + Ammonium | cytosol | 1.4.1.16 | 904753.3.1281.peg | -
DNTPPA: Dihydroneopterin triphosphate pyrophosphatase | 7,8-dihydroneopterin 3-triphosphate(4-) + H2O -> Dihydroneopterin monophosphate + H+ + Diphosphate | cytosol | 3.6.1.- | - | -
DNMPPA: Dihydroneopterin monophosphate dephosphorylase | Dihydroneopterin monophosphate + H2O -> Dihydroneopterin + phosphate | cytosol | 3.6.1.- | - | -
FTHFCL: 5-Formethyltetrahydrofolate Cyclo-Ligase | 5-formyltetrahydrofolate(2-) + ATP -> ADP + 5,10-Methenyltetrahydrofolate + phosphate | cytosol | 6.3.3.2 | SA21282_RS11490 | -
MTHFD: Methylenetetrahydrofolate Dehydrogenase (NADP) | 5,10-Methylenetetrahydrofolate + NADP+ <-> 5,10-Methenyltetrahydrofolate + NADPH | cytosol | 1.5.1.5 | SA21282_RS15085 and SA21282_RS15085 | -
METFR: methylenetetrahydrofolate reductase NADPH2 | 5-Methyltetrahydrofolate + NADP+ <-> 2 H+ + 5,10-Methylenetetrahydrofolate + NADPH | cytosol | 1.5.1.20 | SA21282_RS07225 | -
r0120: GTP 7, 8-8, 9-Dihydrolase | GTP + H2O -> Formamidopyrimidine nucleoside triphosphate | cytosol | 3.5.4.16 | SA21282_RS13575 | -
r0775: Formamidopyrimidine Nucleoside Triphosphate 7, 8-8, 9-Dihydrolase | Formamidopyrimidine nucleoside triphosphate + H2O -> 2,5-Diaminopyrimidine nucleoside triphosphate + Formate + H+ | cytosol | 3.5.4.16 | SA21282_RS13575 | -
r0777: GTP 7, 8-8, 9-Dihydrolase | 2,5-Diaminopyrimidine nucleoside triphosphate -> 2,5-Diamino-6-(5-triphosphoryl-3,4-trihydroxy-2-oxopentyl)- amino-4-oxopyrimidine | cytosol | 3.5.4.16 | SA21282_RS13575 | -
r0708: 2-Amino-4-Hydroxy-6- (Erythro-1, 2, 3-Trihydroxypropyl) Dihydropteridine Triphosphate 7, 8-8, 9-Dihydrolase | 7,8-dihydroneopterin 3-triphosphate(4-) + H2O -> 2,5-Diamino-6-(5-triphosphoryl-3,4-trihydroxy-2-oxopentyl)- amino-4-oxopyrimidine | cytosol | 3.5.4.16 | SA21282_RS13575 | -

Genes: 904753.3.2383.peg, 904753.3.2381_21.peg, 904753.3.2382_22.peg, SA21282_RS04850, 904753.3.1281.peg, SA21282_RS10560, 904753.3.1316_12.peg, 904753.3.1393_11_19.peg, 904753.3.1888_7.peg, SA21282_RS13660, 904753.3.1889.peg, SA21282_RS10965, SA21282_RS11490, SA21282_RS16625, 904753.3.1887.peg, SA21282_RS07225, SA21282_RS15085, SA21282_RS13575